# Biosynthesis of cofactors - Bacillus siamensis (part 2 of 2)
KEGG pathway bsia01240
Organism: Bacillus siamensis (Prokaryotes > Bacteria > Bacilli > Bacillus)
Derived from the reference map by orthology, which does not show that the pathway is active here.

Molybdenum cofactor biosynthesis, GTP => molybdenum cofactor (module M00880, complete in this genome)
2) (8S)-3',8-Cyclo-7,8-dihydroguanosine 5'-triphosphate => Precursor Z. (8S)-3',8-Cyclo-7,8-dihydroguanosine 5'-triphosphate + H2O <=> Precursor Z + Diphosphate (R11372, EC 4.6.1.17). Catalysed by cyclic pyranopterin monophosphate synthase: moaC (CWD84_18850).
3) Precursor Z => Molybdopterin. Precursor Z + 2 Thiocarboxy-[sulfur-carrier protein] <=> Molybdopterin + 2 Sulfur-carrier protein (R09395, EC 2.8.1.12). Catalysed by molybdopterin synthase catalytic subunit: CWD84_14220.
4) Molybdopterin => Adenylated molybdopterin. ATP + Molybdopterin <=> Diphosphate + Adenylated molybdopterin (R09726, EC 2.7.7.75). Catalysed by molybdopterin adenylyltransferase: CWD84_06255.
5) Adenylated molybdopterin => Molybdoenzyme molybdenum cofactor. Adenylated molybdopterin + Molybdate <=> Molybdoenzyme molybdenum cofactor + AMP + H2O (R09735, EC 2.10.1.1). Catalysed by molybdopterin molybdotransferase: CWD84_14230.

Adenine ribonucleotide biosynthesis, IMP => ADP,ATP (module M00049, complete in this genome)
1) IMP => N6-(1,2-Dicarboxyethyl)-AMP. GTP + IMP + L-Aspartate <=> GDP + Orthophosphate + N6-(1,2-Dicarboxyethyl)-AMP (R01135, EC 6.3.4.4). Catalysed by adenylosuccinate synthase: purA (CWD84_00505).
2) N6-(1,2-Dicarboxyethyl)-AMP => AMP. N6-(1,2-Dicarboxyethyl)-AMP <=> Fumarate + AMP (R01083, EC 4.3.2.2). Catalysed by adenylosuccinate lyase: CWD84_18600.
3) AMP => ADP. ATP + AMP <=> 2 ADP (R00127, EC 2.7.4.3). Catalysed by adenylate kinase: CWD84_21140.
4) ADP => ATP. ATP + NDP <=> ADP + Nucleoside triphosphate (R00331, EC 2.7.4.6). Catalysed by nucleoside-diphosphate kinase: CWD84_10515.

Lipoic acid biosynthesis, animals and bacteria, octanoyl-ACP => dihydrolipoyl-H => dihydrolipoyl-E2 (module M00883, complete in this genome)
1) Octanoyl-[acp] => [Glycine cleavage system H]-N6-octanoyl-L-lysine. Octanoyl-[acp] + Glycine cleavage system H <=> [Glycine cleavage system H]-N6-octanoyl-L-lysine + Acyl-carrier protein (R12428, EC 2.3.1.181). Catalysed by lipoyl(octanoyl) transferase: CWD84_09520.
2) [Glycine cleavage system H]-N6-octanoyl-L-lysine => Dihydrolipoylprotein. [Glycine cleavage system H]-N6-octanoyl-L-lysine + [Fe-S] cluster scaffold protein carrying a [4Fe-4S]2+ cluster + 2 S-Adenosyl-L-methionine + 2 Reduced [2Fe-2S] ferredoxin + 8 H+ <=> Dihydrolipoylprotein + [Fe-S] cluster scaffold protein + 2 Hydrogen sulfide + 4 Fe2+ + 2 L-Methionine + 2 5'-Deoxyadenosine + 2 Oxidized [2Fe-2S] ferredoxin (R12424, EC 2.8.1.8). Catalysed by lipoyl synthase: lipA (CWD84_04520).
3) Dihydrolipoylprotein => Enzyme N6-(dihydrolipoyl)lysine. Dihydrolipoylprotein + Lipoyl-carrier protein E2 <=> Glycine cleavage system H + Enzyme N6-(dihydrolipoyl)lysine (R12432, EC 2.3.1.204). Catalysed by lipoyl-[GcvH]:protein N-lipoyltransferase: CWD84_01715.

Heme biosynthesis, plants and bacteria, glutamate => heme (module M00121, partly present)
1) L-Glutamate => L-Glutamyl-tRNA(Glu). tRNA(Glu) + L-Glutamate + ATP <=> L-Glutamyl-tRNA(Glu) + Diphosphate + AMP (R05578, EC 6.1.1.24). Catalysed by nondiscriminating glutamyl-tRNA synthetase: CWD84_21365.
2) L-Glutamyl-tRNA(Glu) => (S)-4-Amino-5-oxopentanoate. Reaction R04109 (CWD84_06860), as in step 1 of module M00926.
3) (S)-4-Amino-5-oxopentanoate => 5-Aminolevulinate. Reaction R02272 (hemL, CWD84_17450), as in step 2 of module M00926.
4) 5-Aminolevulinate => Porphobilinogen. Reaction R00036 (CWD84_06880), as in step 3 of module M00926.
5) Porphobilinogen => Hydroxymethylbilane. Reaction R00084 (CWD84_06870), as in step 4 of module M00926.
6) Hydroxymethylbilane => Uroporphyrinogen III. Reaction R03165 (CWD84_06875, CWD84_15185, cobA), as in step 5 of module M00926.
7) Uroporphyrinogen III => Coproporphyrinogen III. Reaction R03197 (CWD84_16565), as in step 6 of module M00926.
8) Coproporphyrinogen III => Protoporphyrinogen IX. Coproporphyrinogen III + 2 S-Adenosyl-L-methionine <=> Protoporphyrinogen IX + 2 CO2 + 2 L-Methionine + 2 5'-Deoxyadenosine (R06895, EC 1.3.98.3). Catalysed by oxygen-independent coproporphyrinogen III oxidase: CWD84_09050, CWD84_16730.
9) Protoporphyrinogen IX => Protoporphyrin. Protoporphyrinogen IX + 3 Oxygen <=> Protoporphyrin + 3 Hydrogen peroxide (R03222, EC 1.3.3.4). Catalysed by protoporphyrinogen/coproporphyrinogen III oxidase: CWD84_16555.
10) Protoporphyrin => Heme. Protoporphyrin + Fe2+ <=> Heme + 2 H+ (R00310, EC 4.98.1.1). Catalysed by protoporphyrin/coproporphyrin ferrochelatase: hemH.

Pimeloyl-ACP biosynthesis, BioC-BioH pathway, malonyl-ACP => pimeloyl-ACP (module M00572, partly present)
1) Malonyl-[acyl-carrier protein] => Malonyl-[acp] methyl ester. Reaction R09543. No gene is listed for this step.
2) Malonyl-[acp] methyl ester => 3-Ketoglutaryl-[acp] methyl ester. Malonyl-[acp] methyl ester + Malonyl-[acyl-carrier protein] <=> 3-Ketoglutaryl-[acp] methyl ester + CO2 + Acyl-carrier protein (R10115, EC 2.3.1.179). Catalysed by 3-oxoacyl-[acyl-carrier-protein] synthase II: fabF (CWD84_16070), fabF (CWD84_19040).
3) 3-Ketoglutaryl-[acp] methyl ester => 3-Hydroxyglutaryl-[acp] methyl ester. 3-Ketoglutaryl-[acp] methyl ester + NADPH + H+ <=> 3-Hydroxyglutaryl-[acp] methyl ester + NADP+ (R10116, EC 1.1.1.100). Catalysed by 3-oxoacyl-[acyl-carrier protein] reductase: CWD84_03650, fabG (CWD84_06270), CWD84_09930, fabG (CWD84_12865), CWD84_13355.
4) 3-Hydroxyglutaryl-[acp] methyl ester => Enoylglutaryl-[acp] methyl ester. 3-Hydroxyglutaryl-[acp] methyl ester <=> Enoylglutaryl-[acp] methyl ester + H2O (R10117, EC 4.2.1.59). Catalysed by 3-hydroxyacyl-[acyl-carrier-protein] dehydratase: fabZ (CWD84_02310), CWD84_19895.
5) Enoylglutaryl-[acp] methyl ester => Glutaryl-[acp] methyl ester. Enoylglutaryl-[acp] methyl ester + NADPH + H+ <=> Glutaryl-[acp] methyl ester + NADP+ (R10118, EC 1.3.1.10). Catalysed by enoyl-[acyl-carrier protein] reductase I: CWD84_15875.
6) Glutaryl-[acp] methyl ester => 3-Ketopimeloyl-[acp] methyl ester. Glutaryl-[acp] methyl ester + Malonyl-[acyl-carrier protein] <=> 3-Ketopimeloyl-[acp] methyl ester + CO2 + Acyl-carrier protein (R10119, EC 2.3.1.179). Catalysed by 3-oxoacyl-[acyl-carrier-protein] synthase II: fabF.
7) 3-Ketopimeloyl-[acp] methyl ester => 3-Hydroxypimeloyl-[acp] methyl ester. 3-Ketopimeloyl-[acp] methyl ester + NADPH + H+ <=> 3-Hydroxypimeloyl-[acp] methyl ester + NADP+ (R10120, EC 1.1.1.100). Catalysed by 3-oxoacyl-[acyl-carrier protein] reductase: CWD84_03650, fabG, CWD84_09930, CWD84_13355.
8) 3-Hydroxypimeloyl-[acp] methyl ester => Enoylpimeloyl-[acp] methyl ester. 3-Hydroxypimeloyl-[acp] methyl ester <=> Enoylpimeloyl-[acp] methyl ester + H2O (R10121, EC 4.2.1.59). Catalysed by 3-hydroxyacyl-[acyl-carrier-protein] dehydratase: fabZ, CWD84_19895.
9) Enoylpimeloyl-[acp] methyl ester => Pimeloyl-[acyl-carrier protein] methyl ester. Enoylpimeloyl-[acp] methyl ester + NADPH + H+ <=> Pimeloyl-[acyl-carrier protein] methyl ester + NADP+ (R10122, EC 1.3.1.10). Catalysed by enoyl-[acyl-carrier protein] reductase I: CWD84_15875.
10) Pimeloyl-[acyl-carrier protein] methyl ester => Pimeloyl-[acyl-carrier protein]. Reaction R09725. No gene is listed for this step.

De novo pyrimidine biosynthesis, glutamine (+ PRPP) => UMP (module M00051, partly present)
1) L-Glutamine => Carbamoyl phosphate. 2 ATP + L-Glutamine + HCO3- + H2O <=> 2 ADP + Orthophosphate + L-Glutamate + Carbamoyl phosphate (R00575, EC 6.3.5.5). Catalysed by carbamoyl-phosphate synthase large subunit: CWD84_13555, CWD84_16125; carbamoyl-phosphate synthase small subunit: CWD84_13560, CWD84_16130.
2) Carbamoyl phosphate => N-Carbamoyl-L-aspartate. Carbamoyl phosphate + L-Aspartate <=> Orthophosphate + N-Carbamoyl-L-aspartate (R01397, EC 2.1.3.2). Catalysed by aspartate carbamoyltransferase catalytic subunit: CWD84_13570.
3) N-Carbamoyl-L-aspartate => (S)-Dihydroorotate. (S)-Dihydroorotate + H2O <=> N-Carbamoyl-L-aspartate (R01993, EC 3.5.2.3). Catalysed by dihydroorotase: CWD84_13565.
4) (S)-Dihydroorotate => Orotate. (S)-Dihydroorotate + NAD+ <=> Orotate + H+ + NADH (R01869, EC 1.3.1.14). Catalysed by dihydroorotate dehydrogenase electron transfer subunit: CWD84_13550; dihydroorotate dehydrogenase (NAD+) catalytic subunit: CWD84_13545.
5) Orotate + 5-Phospho-alpha-D-ribose 1-diphosphate => Orotidine 5'-phosphate. Orotidine 5'-phosphate + Diphosphate <=> Orotate + 5-Phospho-alpha-D-ribose 1-diphosphate (R01870, EC 2.4.2.10). Catalysed by orotate phosphoribosyltransferase: CWD84_13535.
6) Orotidine 5'-phosphate => UMP. Orotidine 5'-phosphate <=> UMP + CO2 (R00965, EC 4.1.1.23). Catalysed by orotidine-5'-phosphate decarboxylase: CWD84_13540.

C1-unit interconversion, prokaryotes (module M00140, partly present)
1) Tetrahydrofolate => 5,10-Methylenetetrahydrofolate. 5,10-Methylenetetrahydrofolate + Glycine + H2O <=> Tetrahydrofolate + L-Serine (R00945, EC 2.1.2.1). Catalysed by glycine hydroxymethyltransferase: CWD84_02060.
2) 5,10-Methylenetetrahydrofolate <=> 5,10-Methenyltetrahydrofolate. 5,10-Methylenetetrahydrofolate + NADP+ <=> 5,10-Methenyltetrahydrofolate + NADPH (R01220, EC 1.5.1.5). Catalysed by methylenetetrahydrofolate dehydrogenase (NADP+) / methenyltetrahydrofolate cyclohydrolase: CWD84_09625.
3) 5,10-Methenyltetrahydrofolate <=> 10-Formyltetrahydrofolate. 5,10-Methenyltetrahydrofolate + H2O <=> 10-Formyltetrahydrofolate + H+ (R01655, EC 3.5.4.9). Catalysed by methylenetetrahydrofolate dehydrogenase (NADP+) / methenyltetrahydrofolate cyclohydrolase: CWD84_09625.
4) 10-Formyltetrahydrofolate => Tetrahydrofolate. Reaction R00943. No gene is listed for this step.

Further reactions
4-Hydroxy-3-polyprenylbenzoate => 2-Polyprenylphenol. 2-Polyprenylphenol + CO2 <=> 4-Hydroxy-3-polyprenylbenzoate (R04985, EC 4.1.1.98). Catalysed by flavin prenyltransferase: CWD84_20125.
2-Methoxy-6-all-trans-polyprenyl-1,4-benzoquinol => 5-Methoxy-2-methyl-3-(all-trans-polyprenyl)benzene-1,4-diol. S-Adenosyl-L-methionine + 2-Methoxy-6-all-trans-polyprenyl-1,4-benzoquinol <=> S-Adenosyl-L-homocysteine + 5-Methoxy-2-methyl-3-(all-trans-polyprenyl)benzene-1,4-diol (R09737, EC 2.1.1.201). Catalysed by demethylmenaquinone methyltransferase / 2-methoxy-6-polyprenyl-1,4-benzoquinol methylase: CWD84_10505.
Cob(II)yrinate a,c diamide => Adenosyl cobyrinate a,c diamide. 2 ATP + 2 Cob(II)yrinate a,c diamide + [Reduced NADPH---hemoprotein reductase] <=> 2 Triphosphate + 2 Adenosyl cobyrinate a,c diamide + [Oxidized NADPH---hemoprotein reductase] (R12184, EC 2.5.1.17). Catalysed by cob(I)alamin adenosyltransferase: CWD84_03975.
D-Fructose 6-phosphate => D-Mannose 6-phosphate. D-Mannose 6-phosphate <=> D-Fructose 6-phosphate (R00772, EC 5.3.1.8). Catalysed by mannose-6-phosphate isomerase: manA (CWD84_02600).
D-Glucose 1-phosphate => UDP-glucose. UTP + D-Glucose 1-phosphate <=> Diphosphate + UDP-glucose (R00289, EC 2.7.7.9). Catalysed by UTP--glucose-1-phosphate uridylyltransferase: galU (CWD84_02645), galU (CWD84_11840).
UDP-glucose => UDP-glucuronate. UDP-glucose + H2O + 2 NAD+ <=> UDP-glucuronate + 2 NADH + 2 H+ (R00286, EC 1.1.1.22). Catalysed by UDPglucose 6-dehydrogenase: CWD84_02375, CWD84_02690.
2-Oxo-3-hydroxy-4-phosphobutanoate <=> O-Phospho-4-hydroxy-L-threonine. O-Phospho-4-hydroxy-L-threonine + 2-Oxoglutarate <=> 2-Oxo-3-hydroxy-4-phosphobutanoate + L-Glutamate (R05085, EC 2.6.1.52). Catalysed by phosphoserine aminotransferase: CWD84_16610.
Thiamin monophosphate => Thiamine. Thiamin monophosphate + H2O <=> Thiamine + Orthophosphate (R02135, EC 3.1.3.1). Catalysed by alkaline phosphatase: CWD84_16935.
Thiamine => Thiamin diphosphate. ATP + Thiamine <=> AMP + Thiamin diphosphate (R00619, EC 2.7.6.2). Catalysed by thiamine pyrophosphokinase: CWD84_13410.
Pimelate => Pimeloyl-CoA. ATP + Pimelate + CoA <=> AMP + Diphosphate + Pimeloyl-CoA (R03209, EC 6.2.1.14). Catalysed by 6-carboxyhexanoate--CoA ligase: CWD84_11850.
Long-chain acyl-[acyl-carrier protein] => Pimeloyl-[acyl-carrier protein]. Long-chain acyl-[acyl-carrier protein] + 2 Reduced flavodoxin + 3 Oxygen <=> Pimeloyl-[acyl-carrier protein] + n-Alkanal + 2 Oxidized flavodoxin + 3 H2O (R10123, EC 1.14.14.46). Catalysed by pimeloyl-[acyl-carrier protein] synthase: CWD84_11875.
3-Aminopropanal => beta-Alanine. 3-Aminopropanal + NAD+ + H2O <=> beta-Alanine + NADH + H+ (R00904, EC 1.2.1.3). Catalysed by aldehyde dehydrogenase (NAD+): CWD84_00750, CWD84_06145, CWD84_11465.
8-Amino-7-(carboxyamino)nonanoate => Dethiobiotin. 8-Amino-7-(carboxyamino)nonanoate + ATP <=> Dethiobiotin + ADP + Orthophosphate (R12934, EC 6.3.3.3). Catalysed by dethiobiotin synthetase: CWD84_11865.
[Lipoyl-carrier protein E2]-N6-octanoyl-L-lysine => Enzyme N6-(dihydrolipoyl)lysine. [Lipoyl-carrier protein E2]-N6-octanoyl-L-lysine + [Fe-S] cluster scaffold protein carrying a [4Fe-4S]2+ cluster + 2 S-Adenosyl-L-methionine + 2 Reduced [2Fe-2S] ferredoxin + 8 H+ <=> Enzyme N6-(dihydrolipoyl)lysine + [Fe-S] cluster scaffold protein + 2 Hydrogen sulfide + 4 Fe2+ + 2 L-Methionine + 2 5'-Deoxyadenosine + 2 Oxidized [2Fe-2S] ferredoxin (R12423, EC 2.8.1.8). Catalysed by lipoyl synthase: lipA.
D-Ribose 5-phosphate + D-Glyceraldehyde 3-phosphate + L-Glutamine => Pyridoxal phosphate. D-Ribose 5-phosphate + D-Glyceraldehyde 3-phosphate + L-Glutamine <=> Pyridoxal phosphate + L-Glutamate + 3 H2O + Orthophosphate (R10089, EC 4.3.3.6). Catalysed by pyridoxal 5'-phosphate synthase pdxS subunit: CWD84_21900; pyridoxal 5'-phosphate synthase pdxT subunit: pdxT (CWD84_21895).
4-Amino-4-deoxychorismate => 4-Aminobenzoate. 4-Amino-4-deoxychorismate <=> 4-Aminobenzoate + Pyruvate (R05553, EC 4.1.3.38). Catalysed by 4-amino-4-deoxychorismate lyase: CWD84_21525.
Phylloquinone => Phylloquinol. Phylloquinone + NADH + H+ <=> Phylloquinol + NAD+ (R03816, EC 1.6.5.2). Catalysed by NAD(P)H dehydrogenase (quinone): CWD84_17845; NAD(P)H dehydrogenase (quinone): CWD84_17125.
Heme => Heme O. Heme + H2O + trans,trans-Farnesyl diphosphate <=> Heme O + Diphosphate (R07411, EC 2.5.1.141). Catalysed by heme o synthase: CWD84_13865, cyoE (CWD84_17855).
Heme O => Heme A. Heme O + H2O + 2 Acceptor <=> Heme A + 2 Reduced acceptor (R07412, EC 1.17.99.9). Catalysed by heme a synthase: ctaA (CWD84_13870).
GTP => 7,8-Dihydroneopterin 3'-triphosphate. GTP + H2O <=> 7,8-Dihydroneopterin 3'-triphosphate + Formate (R00424, EC 3.5.4.16). Catalysed by GTP cyclohydrolase IA: folE.
7,8-Dihydroneopterin 3'-triphosphate => 6-Pyruvoyltetrahydropterin. 7,8-Dihydroneopterin 3'-triphosphate <=> 6-Pyruvoyltetrahydropterin + Triphosphate (R04286, EC 4.2.3.12). Catalysed by 6-pyruvoyltetrahydropterin/6-carboxytetrahydropterin synthase: queD (CWD84_14500).
4-Methyl-5-(2-phosphooxyethyl)thiazole + 4-Amino-5-hydroxymethyl-2-methylpyrimidine diphosphate => Thiamin monophosphate. 4-Amino-5-hydroxymethyl-2-methylpyrimidine diphosphate + 4-Methyl-5-(2-phosphooxyethyl)thiazole <=> Diphosphate + Thiamin monophosphate (R03223, EC 2.5.1.3). Catalysed by thiamine-phosphate pyrophosphorylase: CWD84_01385.
Menaquinone => Menaquinol. Menaquinone + H+ + NADH <=> Menaquinol + NAD+ (R02964, EC 1.6.5.2). Catalysed by NAD(P)H dehydrogenase (quinone): CWD84_17845; NAD(P)H dehydrogenase (quinone): CWD84_17125.
NAD+ => NADP+. ATP + NAD+ <=> ADP + NADP+ (R00104, EC 2.7.1.23). Catalysed by NAD+ kinase: CWD84_06215, CWD84_15930.
Dihydrofolate <=> Folate. Dihydrofolate + NAD+ <=> Folate + NADH + H+ (R02235, EC 1.5.1.3). Catalysed by dihydrofolate reductase: CWD84_10995.
Folate => Tetrahydrofolate. Tetrahydrofolate + 2 NAD+ <=> Folate + 2 NADH + 2 H+ (R00937, EC 1.5.1.3). Catalysed by dihydrofolate reductase: CWD84_10995.
Tetrahydrofolate <=> THF-L-glutamate. ATP + Tetrahydrofolate + L-Glutamate <=> ADP + Orthophosphate + THF-L-glutamate (R00942, EC 6.3.2.17). Catalysed by dihydrofolate synthase / folylpolyglutamate synthase: CWD84_06910.
Folate => Tetrahydrofolate. Tetrahydrofolate + 2 NADP+ <=> Folate + 2 NADPH + 2 H+ (R00940, EC 1.5.1.3). Catalysed by dihydrofolate reductase: CWD84_10995.
Dihydrofolate <=> Folate. Dihydrofolate + NADP+ <=> Folate + NADPH + H+ (R02236, EC 1.5.1.3). Catalysed by dihydrofolate reductase: CWD84_10995.
Thiamine => 5-(2-Hydroxyethyl)-4-methylthiazole + 4-Amino-5-hydroxymethyl-2-methylpyrimidine. Thiamine + H2O <=> 4-Amino-5-hydroxymethyl-2-methylpyrimidine + 5-(2-Hydroxyethyl)-4-methylthiazole + H+ (R02133, EC 3.5.99.2). Catalysed by thiaminase (transcriptional activator TenA): tenA (CWD84_15910).
4-Amino-5-hydroxymethyl-2-methylpyrimidine => 4-Amino-2-methyl-5-(phosphooxymethyl)pyrimidine. ATP + 4-Amino-5-hydroxymethyl-2-methylpyrimidine <=> ADP + 4-Amino-2-methyl-5-(phosphooxymethyl)pyrimidine (R03471, EC 2.7.1.49). Catalysed by hydroxymethylpyrimidine/phosphomethylpyrimidine kinase: thiD.
5-(2-Hydroxyethyl)-4-methylthiazole => 4-Methyl-5-(2-phosphooxyethyl)thiazole. ATP + 5-(2-Hydroxyethyl)-4-methylthiazole <=> ADP + 4-Methyl-5-(2-phosphooxyethyl)thiazole (R04448, EC 2.7.1.50). Catalysed by hydroxyethylthiazole kinase: CWD84_01380.
Enzyme N6-(dihydrolipoyl)lysine <=> Enzyme N6-(lipoyl)lysine. Enzyme N6-(dihydrolipoyl)lysine + NAD+ <=> Enzyme N6-(lipoyl)lysine + NADH + H+ (R07618, EC 1.8.1.4). Catalysed by dihydrolipoyl dehydrogenase: lpdA (CWD84_09780), lpdA (CWD84_14015), lpdA (CWD84_17915).
Pyridoxal <=> Pyridoxal phosphate. ATP + Pyridoxal <=> ADP + Pyridoxal phosphate (R00174, EC 2.7.1.35). Catalysed by pyridoxine kinase: thiD (CWD84_01525).
L-Methionine => S-Adenosyl-L-methionine. Orthophosphate + Diphosphate + S-Adenosyl-L-methionine <=> ATP + L-Methionine + H2O (R00177, EC 2.5.1.6). Catalysed by S-adenosylmethionine synthetase: CWD84_05600.
Nicotinate => Nicotinate D-ribonucleotide. Nicotinate D-ribonucleotide + Diphosphate + ADP + Orthophosphate <=> Nicotinate + 5-Phospho-alpha-D-ribose 1-diphosphate + ATP + H2O + H+ (R01724, EC 6.3.4.21). Catalysed by nicotinate phosphoribosyltransferase: CWD84_04940.
Cob(I)alamin => Cobamide coenzyme. ATP + Cob(I)alamin <=> Triphosphate + Cobamide coenzyme (R01492, EC 2.5.1.17). Catalysed by cob(I)alamin adenosyltransferase: CWD84_03975.
Pyridoxine <=> Pyridoxine phosphate. ATP + Pyridoxine <=> ADP + Pyridoxine phosphate (R01909, EC 2.7.1.35). Catalysed by pyridoxine kinase: thiD.
L-Cysteine => [Enzyme]-S-sulfanylcysteine. [Enzyme]-cysteine + L-Cysteine <=> [Enzyme]-S-sulfanylcysteine + L-Alanine (R07460, EC 2.8.1.7). Catalysed by cysteine desulfurase: CWD84_06190, CWD84_07010, CWD84_07165.
Octanoic acid => [Lipoyl-carrier protein E2]-N6-octanoyl-L-lysine. ATP + Octanoic acid + Lipoyl-carrier protein E2 <=> [Lipoyl-carrier protein E2]-N6-octanoyl-L-lysine + AMP + Diphosphate (R12429, EC 6.3.1.20). Catalysed by lipoate---protein ligase: CWD84_16510.
7,8-Dihydrobiopterin => Tetrahydrobiopterin. Tetrahydrobiopterin + NADP+ <=> 7,8-Dihydrobiopterin + NADPH + H+ (R11765, EC 1.5.1.3). Catalysed by dihydrofolate reductase: CWD84_10995.
THF-polyglutamate <=> THF-polyglutamate. ATP + THF-polyglutamate(n) + L-Glutamate <=> ADP + Orthophosphate + THF-polyglutamate(n+1) (R04241, EC 6.3.2.17). Catalysed by dihydrofolate synthase / folylpolyglutamate synthase: CWD84_06910.

Modules complete in this genome
Riboflavin biosynthesis, plants and bacteria, GTP => riboflavin/FMN/FAD (M00125)
Tetrahydrofolate biosynthesis, GTP => THF (M00126)
Adenine ribonucleotide biosynthesis, IMP => ADP,ATP (M00049)
Pyrimidine ribonucleotide biosynthesis, UMP => UDP/UTP,CDP/CTP (M00052)
NAD biosynthesis, aspartate => quinolinate => NAD (M00115)
Menaquinone biosynthesis, chorismate (+ polyprenyl-PP) => menaquinol (M00116)
Pantothenate biosynthesis, valine/L-aspartate => pantothenate (M00119)
Coenzyme A biosynthesis, pantothenate => CoA (M00120)
Biotin biosynthesis, pimeloyl-ACP/CoA => biotin (M00123)
Biotin biosynthesis, BioI pathway, long-chain-acyl-ACP => pimeloyl-ACP => biotin (M00573)
Biotin biosynthesis, BioW pathway, pimelate => pimeloyl-CoA => biotin (M00577)
Siroheme biosynthesis, glutamyl-tRNA => siroheme (M00846)
Lipoic acid biosynthesis, animals and bacteria, octanoyl-ACP => dihydrolipoyl-H => dihydrolipoyl-E2 (M00883)
Molybdenum cofactor biosynthesis, GTP => molybdenum cofactor (M00880)
Heme biosynthesis, bacteria, glutamyl-tRNA => coproporphyrin III => heme (M00926)
Pyridoxal phosphate biosynthesis, R5P + glyceraldehyde-3P + glutamine => pyridoxal-P (M00916)
Thiamine biosynthesis, prokaryotes, AIR (+ DXP/glycine) => TMP/TPP (M00895)
